Streptomycin biosynthesis in Lactiplantibacillus plantarum
Subsystem of Lactobacillus plantarum strain MHO2.9 (Tjmoutinho/Lactobacillus), a genome-scale metabolic model of Lactiplantibacillus plantarum. It holds 3 reactions and 4 genes.
The model file names no subsystems; reactions are grouped by the subsystem or pathway that their identifiers have in BiGG, VMH, KEGG or MetaCyc, so a group may be only a fragment of its pathway.

reaction | equation | compartment | EC | gene rule | PMID
1D-myo-Inositol 3-phosphate phosphohydrolase | H2O + Inositol 3-phosphate → Phosphate + L-Inositol | cytosol | 3.1.3.25 | 1590_._338_._peg_._2176 | -
ATP:streptomycin 6-phosphotransferase | ATP + Streptomycin ⇌ ADP + Streptomycin 6-phosphate | cytosol | 2.7.1.72 | 1590_._338_._peg_._2635 or 1590_._338_._peg_._517 | -
ATP:D-glucose 6-phosphotransferase | ATP + D-Glucose ⇌ ADP + H+ + D-glucose-6-phosphate | cytosol | 2.7.1.1, 2.7.1.2 | 1590_._338_._peg_._2153 | -

Genes: 1590_._338_._peg_._2176, 1590_._338_._peg_._2635, 1590_._338_._peg_._517, 1590_._338_._peg_._2153